One subsystem of MAGs_co_1366 (ParkinsonLab/ChickenGIT_modeling), a genome-scale metabolic model of an organism or community that the file does not name: 15 reactions and 3 genes.

- ATP + 2'-Deoxy-5-hydroxymethylcytidine-5'-diphosphate <-> ADP + 2'-Deoxy-5-hydroxymethylcytidine-5'-triphosphate in the cytosol. ATP:2'-deoxy-5-hydroxymethylcytidine-5'-diphosphate phosphotransferase (EC 2.7.4.6), encoded by MAGs_co_1366_fna60_3125_2709.
- ATP + UDP <-> ADP + UTP in the cytosol. ATP:UDP phosphotransferase (EC 2.7.4.6), encoded by MAGs_co_1366_fna60_3125_2709.
- ATP + GDP <-> ADP + GTP in the cytosol. ATP:GDP phosphotransferase (EC 2.7.4.6), encoded by MAGs_co_1366_fna60_3125_2709.
- ATP + NDP <-> ADP + NTP in the cytosol. ATP:nucleoside-diphosphate phosphotransferase (EC 2.7.4.6), encoded by MAGs_co_1366_fna60_3125_2709.
- ATP + CDP <-> ADP + CTP in the cytosol. ATP:CDP phosphotransferase (EC 2.7.4.6), encoded by MAGs_co_1366_fna60_3125_2709.
- ATP + IDP <-> ADP + ITP in the cytosol. ATP:IDP phosphotransferase (EC 2.7.4.6), encoded by MAGs_co_1366_fna60_3125_2709.
- H+ + ATP + dAMP <-> ADP + dADP in the cytosol. ATP:dAMP phosphotransferase (EC 2.7.4.3), encoded by MAGs_co_1366_fna55_5228_5869.
- ATP + dADP <-> ADP + dATP in the cytosol. ATP:dADP phosphotransferase (EC 2.7.4.6), encoded by MAGs_co_1366_fna60_3125_2709.
- H+ + ATP + dGMP <-> ADP + dGDP in the cytosol. ATP:(d)GMP phosphotransferase (EC 2.7.4.8), encoded by MAGs_co_1366_fna22_1276_641.
- ATP + dGDP <-> ADP + dGTP in the cytosol. ATP:dGDP phosphotransferase (EC 2.7.4.6), encoded by MAGs_co_1366_fna60_3125_2709.
- H+ + ATP + dTMP <-> ADP + dTDP in the cytosol. ATP:dTMP phosphotransferase (EC 2.7.4.12, 2.7.4.13, 2.7.4.9), no gene assigned.
- ATP + dTDP <-> ADP + TTP in the cytosol. ATP:dTDP phosphotransferase (EC 2.7.4.6), encoded by MAGs_co_1366_fna60_3125_2709.
- ATP + dCDP <-> ADP + dCTP in the cytosol. ATP:dCDP phosphotransferase (EC 2.7.4.6), encoded by MAGs_co_1366_fna60_3125_2709.
- ATP + dUDP <-> ADP + dUTP in the cytosol. ATP:dUDP phosphotransferase (EC 2.7.4.6), encoded by MAGs_co_1366_fna60_3125_2709.
- ATP + dIDP <-> ADP + dITP in the cytosol. ATP:dIDP phosphotransferase (EC 2.7.4.6), encoded by MAGs_co_1366_fna60_3125_2709.

Genes: MAGs_co_1366_fna60_3125_2709, MAGs_co_1366_fna55_5228_5869, MAGs_co_1366_fna22_1276_641

Subsystem: purine deoxyribonucleosides salvage